Cardiolipin Biosynthesis CL(14:1(11Z)/16:0/20:1(11Z)/20:1(13Z)) (SMP0009192, PW010050)

Organism: Saccharomyces cerevisiae
Category: Metabolic

Description
The biosynthesis of cardiolipin (CL) begins in the endoplasmic reticulum. Glycerone phosphate interacts with an NADPH resulting in the release of NADP and glycerol 3-phosphate. Glycerol 3-phosphate reacts with glycerol-3-phosphate O-acyltransferase resulting in the release of 1-acyl-sn-glycerol 3-phosphate (lysophosphatidic acid or LysoPA). The resulting compound reacts with an acyl-CoA via lysophosphatidate acyltransferase, resulting in the release of a phosphatidic acid (PA or 1,2-diacyl-sn-glycerol 3-phosphate). Phosphatidic acid is transported to the mitochondrial outer membrane. Once in, it gets transported into the mitochondrial inner membrane. The phosphatidic acid reacts with cytidine triphosphate through a phosphatidate cytidyltransferase resulting in the release of a CDP-diacylglycerol (CDP-DG). The resulting compound reacts with a glycerol 3-phosphate through a CDP-diacylglycerol-glycerol-3-phosphate 3-phosphatidyltransferase resulting in the release of cytidine monophosphate and phosphatidylglycerophosphate (PGP). PGP reacts with phosphatidylglycerophosphatase GEP4 resulting in the release of phosphatidylglycerol (PG). PG reacts with a CDP-DG through a cardiolipin synthase resulting in the release of CL and cytidine monophosphate. Cardiolipin remodelling begins with the removal of an acyl chain to form 1-monolysocardiolipin (1-MLCL) via the lipase Cld1p. This is followed by the enzyme Taz1p transferring an acyl chain from a phospholipid (e.g. phosphatidylcholine) to reform cardiolipin.

Reactions
1. Hydrogen Ion + Glycerone phosphate + NADPH => NADP + Glycerol 3-phosphate
2. (2E)-Hexadecenoyl-CoA + Glycerol 3-phosphate => Coenzyme A + 1-palmitoylglycerol 3-phosphate; catalysed by Glycerol-3-phosphate O-acyltransferase (GPT2, SCT1)
3. Palmityl-CoA + 1-palmitoylglycerol 3-phosphate => Coenzyme A + PA(14:1(11Z)/16:0); catalysed by oleoyl-CoA: lysophosphatidate acyltransferase (LOA1, ALE1, TGL4, SLC1, TGL5)
4. Transport: PA(14:1(11Z)/16:0) [Mitochondrial Outer Membrane] => PA(14:1(11Z)/16:0) [Inner Membrane]; transporter: Ups1/Mdm35p heterodimer (UPS1, MDM35)
5. Transport: PA(14:1(11Z)/16:0) [Endoplasmic Reticulum] => PA(14:1(11Z)/16:0) [Mitochondrial Outer Membrane]; transporter: ERMES COMPLEX (MMM1, MDM12, MDM10, MDM34)
6. PA(14:1(11Z)/16:0) + Cytidine triphosphate + Hydrogen Ion => CDP-DG(14:1(11Z)/16:0) + Pyrophosphate; catalysed by Phosphatidate cytidylyltransferase (CDS1, TAM41); EC 2.7.7.41
7. CDP-DG(14:1(11Z)/16:0) + Glycerol 3-phosphate => Cytidine monophosphate + PGP(14:1(11Z)/16:0) + Hydrogen Ion; catalysed by CDP-diacylglycerol--glycerol-3-phosphate 3-phosphatidyltransferase (PGS1); EC 2.7.8.5
8. Water + PGP(14:1(11Z)/16:0) => PG(14:1(11Z)/16:0) + Phosphate; catalysed by Phosphatidylglycerophosphatase GEP4, mitochondrial (GEP4); EC 3.1.3.27
9. PG(14:1(11Z)/16:0) + CDP-DG(20:1(11Z)/20:1(13Z)) => Cytidine monophosphate + CL(14:1(11Z)/16:0/20:1(11Z)/20:1(13Z)) + Hydrogen Ion; catalysed by Cardiolipin synthase (CMP-forming) (CRD1); EC 2.7.8.41
10. CL(14:1(11Z)/16:0/20:1(11Z)/20:1(13Z)) => CL(14:1(11Z)/16:0/20:1(11Z)/20:1(13Z)) (the change is not specified)
11. CL(14:1(11Z)/16:0/20:1(11Z)/20:1(13Z)) => 1-MLCL(0:0/16:0/16:0/16:0); catalysed by lipase Cldp1 (CENPK1137D_3078)
12. 1-MLCL(0:0/16:0/16:0/16:0) => 2-MLCL(16:0/16:0/16:0/0:0)
13. 2-MLCL(16:0/16:0/16:0/0:0) => 2-MLCL(16:0/16:0/16:0/0:0) (the change is not specified)
14. 2-MLCL(16:0/16:0/16:0/0:0) => CL(14:1(11Z)/16:0/20:1(11Z)/20:1(13Z)); catalysed by transacylase Taz1p (CENPK1137D_1833)

Proteins
Glycerol-3-phosphate O-acyltransferase 2 (GPT2, P36148); Glycerol-3-phosphate O-acyltransferase 1 (SCT1, P32784); acyl-CoA:lyso-phospholipid acyltransferase (ALE1, Q08548); Probable 1-acyl-sn-glycerol-3-phosphate acyltransferase (SLC1, P33333); Lipase 4 (TGL4, P36165); Lysophosphatidic acid:oleoyl-CoA acyltransferase 1 (LOA1, Q06508); Lipase 5 (TGL5, Q12043); CDP-diacylglycerol--glycerol-3-phosphate 3-phosphatidyltransferase (PGS1, P25578); Phosphatidate cytidylyltransferase, mitochondrial (TAM41, P53230); Phosphatidylglycerophosphatase GEP4, mitochondrial (GEP4, P38812); Protein UPS1, mitochondrial (UPS1, Q05776); Mitochondrial distribution and morphology protein 34 (MDM34, P53083); Phosphatidate cytidylyltransferase (CDS1, P38221); Mitochondrial distribution and morphology protein 35 (MDM35, O60200); Maintenance of mitochondrial morphology protein 1 (MMM1, P41800); Mitochondrial distribution and morphology protein 10 (MDM10, P18409); Mitochondrial distribution and morphology protein 12 (MDM12, Q92328); Cardiolipin synthase (CMP-forming) (CRD1, Q07560); lipase Cldp1 (CENPK1137D_3078, N1P9W4); transacylase Taz1p (CENPK1137D_1833, N1NWI7)

Metabolites
(2E)-Hexadecenoyl-CoA; 1-MLCL(0:0/16:0/16:0/16:0); 1-palmitoylglycerol 3-phosphate; 2-MLCL(16:0/16:0/16:0/0:0); CDP-DG(14:1(11Z)/16:0); CDP-DG(20:1(11Z)/20:1(13Z)); CL(14:1(11Z)/16:0/20:1(11Z)/20:1(13Z)); Coenzyme A; Cytidine monophosphate; Cytidine triphosphate; Glycerol 3-phosphate; Glycerone phosphate; Hydrogen Ion; NADP; NADPH; PA(14:1(11Z)/16:0); PG(14:1(11Z)/16:0); PGP(14:1(11Z)/16:0); Palmityl-CoA; Phosphate; Pyrophosphate; Water